SRR9220613.asm1 (Gibbons-Lab/2021_microbiome_course_data): Amino acids and related molecules
Organism: an organism or community that the file does not name
15 reactions and 15 genes.
The model file names no subsystems; reactions are grouped by the subsystem or pathway that their identifiers have in BiGG, VMH, KEGG or MetaCyc, so a group may be only a fragment of its pathway.

- Reduced glutathione + H2O <-> Cys Gly + L-Glutamate in the extracellular space. Gamma glutamyltransferase (EC 3.4.19.13), encoded by k141_36_97.
- 3-Hydroxy-2-methylpropanoate + Nicotinamide adenine dinucleotide -> 2-Methyl-3-oxopropanoate + H+ + Nicotinamide adenine dinucleotide - reduced in the cytosol. 3 hydroxyisobutyrate dehydrogenase, encoded by k141_22_144 or k141_23_122.
- L-Glutamine + 5-[(5-phospho-1-deoxyribulos-1-ylamino)methylideneamino]-1-(5-phosphoribosyl)imidazole-4-carboxamide -> 5-Amino-1-(5-Phospho-D-ribosyl)imidazole-4-carboxamide + D-erythro-1-(Imidazol-4-yl)glycerol 3-phosphate + L-Glutamate + H+ in the cytosol. Imidazole glycerol 3 phosphate synthase (EC 2.4.2.-, 4.1.3.-), encoded by k141_21_514 or (k141_21_514 and k141_21_516).
- D-erythro-1-(Imidazol-4-yl)glycerol 3-phosphate -> H2O + 3-(Imidazol-4-yl)-2-oxopropyl phosphate in the cytosol. Imidazoleglycerol phosphate dehydratase (EC 4.2.1.19), encoded by k141_21_517.
- L-Glutamate + 3-(Imidazol-4-yl)-2-oxopropyl phosphate <-> 2-Oxoglutarate + L-Histidinol phosphate in the cytosol. Histidinol phosphate transaminase (EC 2.6.1.9), encoded by k141_21_518.
- 2-Oxoglutarate + L Ornithine -> L-Glutamate 5-semialdehyde + L-Glutamate in the cytosol. Ornithine transaminase (EC 2.6.1.13), encoded by k141_22_178.
- 4-Imidazolone-5-propanoate + H2O -> N-Formimidoyl-L-glutamate in the cytosol. Imidazolonepropionase (EC 3.5.2.7), encoded by k141_9_90.
- L Methionine S oxide + Reduced thioredoxin -> H2O + L-Methionine + Oxidized thioredoxin in the cytosol. L methionine S oxide reductase  trdrd (EC 1.8.4.13, 1.8.4.14), encoded by k141_30_257.
- Hydrogen peroxide + L-Methionine -> H2O + L methionine R oxide in the cytosol. L methionine R oxide  H2O2, encoded by k141_39_196.
- L methionine R oxide + Reduced thioredoxin -> H2O + L-Methionine + Oxidized thioredoxin in the cytosol. L methionine R oxide reductase  trdrd, encoded by k141_39_196.
- Carbamoyl phosphate + L Ornithine <-> L-Citrulline + H+ + Phosphate in the cytosol. Ornithine carbamoyltransferase (EC 2.1.3.3), encoded by k141_30_298.
- H2O + 1-(5-Phosphoribosyl)-AMP -> 1-(5-Phosphoribosyl)-5-[(5-phosphoribosylamino)methylideneamino]imidazole-4-carboxamide in the cytosol. Phosphoribosyl AMP cyclohydrolase (EC 3.5.4.19), encoded by k141_21_513.
- Methanethiol + O-Succinyl-L-homoserine -> H+ + L-Methionine + Succinate in the cytosol. O succinylhomoserine lyase  methanethiol (EC 4.2.99.9), encoded by k141_23_37.
- L-Cysteine + H2O -> Hydrogen sulfide + Ammonium + Pyruvate in the cytosol. Tryptophanase  L cysteine (EC 4.4.1.1, 4.4.1.28, 4.4.1.8), encoded by k141_23_37.
- 2-keto-4-methylthiobutyrate + L-Aspartate -> L-Methionine + Oxaloacetate in the cytosol. 2 keto 4 methylthiobutyrate transamination, encoded by k141_21_198.